P3_B12 (Mvgnu/glyclact): Sterol Biosynthesis
Organism: an organism or community that the file does not name
4 reactions and 4 genes.
The model file names no subsystems; reactions are grouped by the subsystem or pathway that their identifiers have in BiGG, VMH, KEGG or MetaCyc, so a group may be only a fragment of its pathway.

reaction | equation | compartment | EC | gene rule | PMID
HMGCOAR: Hydroxymethylglutaryl CoA reductase | CoA + R Mevalonate + 2 NADP+ <=> 2 H+ + Hydroxymethylglutaryl CoA + 2 NADPH | cytosol | 1.1.1.34 | FGFGBCHD_01375 | -
MEVK1: Mevalonate kinase  atp | ATP + R Mevalonate => R 5 Phosphomevalonate + ADP + H+ | cytosol | 2.7.1.36 | FGFGBCHD_00467 | -
PMEVK: Phosphomevalonate kinase | R 5 Phosphomevalonate + ATP => R 5 Diphosphomevalonate + ADP | cytosol | 2.7.4.2 | FGFGBCHD_00469 | -
DPMVD: Diphosphomevalonate decarboxylase | R 5 Diphosphomevalonate + ATP => ADP + CO2 + Isopentenyl diphosphate + Phosphate | cytosol | 4.1.1.33 | FGFGBCHD_00468 | -

Genes: FGFGBCHD_00468, FGFGBCHD_01375, FGFGBCHD_00467, FGFGBCHD_00469